126 (SBRG/bigg_models): Nitrogen Metabolism
Organism: an organism or community that the file does not name
13 reactions and 16 genes.

1. 4-(2-Aminoethyl)-1,2-benzenediol:oxygen oxidoreductase(deaminating)(flavin-containing) (42A12BOOXpp), EC 1.4.3.21, 1.4.3.4, 1.4.9.2
   Dopamine + O2 + H2O -> Ammonium + Hydrogen peroxide + 3,4-Dihydroxyphenylacetaldehyde  (periplasm)
   Genes: tynA

2. Allantoinase (ALLTN), EC 3.5.2.5
   H2O + Allantoin -> Allantoate + H+  (cytosol)
   Genes: ECBD_3146

3. Cyanate aminohydrolase (CYNTAH), EC 4.2.1.104
   Bicarbonate + Cyanate + 3 H+ -> 2 CO2 + Ammonium  (cytosol)
   Genes: ECBD_3317

4. NADH:flavorubredoxin oxidoreductase (NHFRBO), EC 1.7.1.14
   H+ + 2 Nitric oxide + NADH -> Nitrous oxide + NAD+ + H2O  (cytosol)
   Genes: ECBD_1015 and ECBD_1014

5. Nitrate reductase (Ubiquinol-8) (NO3R1bpp)
   Ubiquinol-8 [cytosol] + Nitrate [periplasm] -> Ubiquinone-8 [cytosol] + Nitrite [periplasm] + H2O [periplasm]
   Genes: (ECBD_1457 and ECBD_1454) and ECBD_1458 and ECBD_1455 and ECBD_1456

6. Nitrite Reductase (Ubiquinole-8, periplasm) (NTRIR3pp)
   3 Ubiquinol-8 [cytosol] + Nitrite [periplasm] + 2 H+ [periplasm] -> 3 Ubiquinone-8 [cytosol] + 2 H2O [periplasm] + Ammonium [periplasm]
   Genes: ECBD_3962 and ECBD_3961 and ECBD_3960 and ECBD_3959

7. Nitrite Reductase (Menaquinole-8, periplasm) (NTRIR4pp)
   3 Menaquinol 8 [cytosol] + Nitrite [periplasm] + 2 H+ [periplasm] -> 2 H2O [periplasm] + 3 Menaquinone 8 [cytosol] + Ammonium [periplasm]
   Genes: ECBD_3962 and ECBD_3961 and ECBD_3960 and ECBD_3959

8. Nitrate reductase (Menaquinol-8) (periplasm) (NO3R2bpp), EC 1.7.99.4
   Menaquinol 8 [cytosol] + Nitrate [periplasm] -> Nitrite [periplasm] + H2O [periplasm] + Menaquinone 8 [cytosol]
   Genes: (ECBD_1457 and ECBD_1454) and ECBD_1458

9. Nitric oxide dioxygenase (NODOx), EC 1.14.12.17
   2 Nitric oxide + NADH + 2 O2 -> 2 Nitrate + NAD+ + H+  (cytosol)
   Genes: ECBD_1132

10. Nitric oxide dioxygenase (NODOy), EC 1.14.12.17
   NADPH + 2 Nitric oxide + 2 O2 -> 2 Nitrate + NADP+ + H+  (cytosol)
   Genes: ECBD_1132

11. Phenethylamine oxidase (PEAMNOpp), EC 1.4.3.21, 1.4.3.22, 1.4.3.4
   O2 + Phenethylamine + H2O -> Ammonium + Phenylacetaldehyde + Hydrogen peroxide  (periplasm)
   Genes: tynA

12. Tyramine:oxygen oxidoreductase(deaminating)(flavin-containing) (periplasm) (TYROXDApp), EC 1.4.3.21, 1.4.3.22, 1.4.3.4
   O2 + H2O + Tyramine -> Ammonium + 4-Hydroxyphenylacetaldehyde + Hydrogen peroxide  (periplasm)
   Genes: tynA

13. Ureidoglycolate hydrolase (UGLYCH), EC 3.5.1.116, 3.5.3.19
   (-)-Ureidoglycolate + H2O + 2 H+ -> Glyoxylate + 2 Ammonium + CO2  (cytosol)
   Genes: ECBD_3152